One subsystem of Roseobacter-litoralis-strain-B14 (27410/27410-2020-group-project-group11_-roseobacter), a genome-scale metabolic model of Roseobacter litoralis: 10 reactions and 9 genes.
The model file names no subsystems; reactions are grouped by the subsystem or pathway that their identifiers have in BiGG, VMH, KEGG or MetaCyc, so a group may be only a fragment of its pathway.

1. 4 hydroxybenzoate NADPHoxygen oxidoreductase  3 hydroxylating, EC 1.14.13.33
   4-Hydroxybenzoate + H+ + NADPH + O2 => H2O + NADP+ + 3,4-Dihydroxybenzoate  (cytosol)
   Genes: WP_187429762.1

2. Protocatechuate 3 4 dioxygenase, EC 1.13.11.3
   O2 + 3,4-Dihydroxybenzoate => 2 H+ + Cis,cis-Butadiene-1,2,4-tricarboxylate  (cytosol)
   Genes: WP_187429520.1 and WP_187429577.1

3. MUCCY kt, EC 5.5.1.2
   H+ + Cis,cis-Butadiene-1,2,4-tricarboxylate => 4-Carboxymuconolactone  (cytosol)
   Genes: WP_187429434.1

4. 4CMLCL kt, EC 4.1.1.44
   H+ + 4-Carboxymuconolactone => CO2 + 5-Oxo-4,5-dihydrofuran-2-acetate  (cytosol)
   Genes: WP_187429521.1

5. 3-oxoadipate enol-lactone hydrolase, EC 3.1.1.24
   H2O + 5-Oxo-4,5-dihydrofuran-2-acetate => H+ + 3-Oxoadipate  (cytosol)
   Genes: WP_187429433.1

6. 3-oxoadipate CoA-transferase, EC 2.8.3.6
   Succinyl-CoA + 3-Oxoadipate => 3-Oxoadipyl-CoA + Succinate  (cytosol)

7. Benzoate 1,2-dioxygenase, EC 1.14.12.10
   H+ + NADH + O2 + Benzoate => NAD+ + Cis-1,2-Dihydroxycyclohexa-3,5-diene-1-carboxylate  (cytosol)
   Genes: WP_187431597.1

8. 1,2-dihydrodihydroxybenzoate dehydrogenase, EC 1.3.1.25
   NAD+ + Cis-1,2-Dihydroxycyclohexa-3,5-diene-1-carboxylate => CO2 + NADH + Catechol  (cytosol)

9. VanillinNAD oxidoreductase, EC 1.2.1.67
   H2O + NAD+ + Vanillin => 2 H+ + NADH + Vanillate  (cytosol)
   Genes: WP_187432222.1

10. Vanillateoxygen oxidoreductase  demethylating, EC 1.14.13.82
   H+ + NADH + O2 + Vanillate => Formaldehyde + H2O + NAD+ + 3,4-Dihydroxybenzoate  (cytosol)
   Genes: WP_187429732.1

Subsystem: Aromatic Compounds Degradation, B Ketoadipate pathway